mevalonate pathway III (archaea) in an organism or community that the file does not name
Subsystem of 180_genome (pavan-kumar-s/community_modelling), a genome-scale metabolic model of an organism or community that the file does not name. It holds 5 reactions and 4 genes.

- 2 Acetyl-CoA ⇌ CoA + Acetoacetyl-CoA in the cytosol. Acetyl-CoA:acetyl-CoA C-acetyltransferase (EC 2.3.1.16, 2.3.1.9), encoded by NODE_1_477156_478352 or NODE_1_1664651_1663479.
- Isopentenyldiphosphate ⇌ DMAPP in the cytosol. Isopentenyl-diphosphate delta3-delta2-isomerase (EC 5.3.3.2), no gene assigned.
- Acetyl-CoA + Butyryl-CoA ⇌ CoA + 3-Oxohexanoyl-CoA in the cytosol. butanoyl-CoA:acetyl-CoA C-butanoyltransferase (EC 2.3.1.9, 2.3.1.16), encoded by NODE_1_1664645_1663482 or NODE_1_477156_478349.
- 2 H+ + 2 NADPH + HMG-CoA → 2 NADP + CoA + Mevalonic acid in the cytosol. (R)-Mevalonate:NADP+ oxidoreductase (CoA acylating) (EC 1.1.1.34), encoded by NODE_1_1664651_1663479 or NODE_1_477156_478349.
- Isopentenyl phosphate ⇌ DMAP in the cytosol. Isopentenyl phosphate isomerase (EC 5.3.3.2), no gene assigned.